Path2Models BMID000000142560: Phenylalanine, tyrosine and tryptophan biosynthesis
Organism: Bifidobacterium animalis subsp. lactis B420
28 reactions and 17 genes.
The model assigns no subsystems; reactions are grouped by the KEGG pathway of their KEGG reaction, so a group may be only a fragment of its pathway. Arrows are two-way because the pipeline did not curate directions.

- H2O + D-glyceraldehyde 3-phosphate + L-tryptophan zwitterion ⇌ L-serine + (1S,2R)-1-C-(indol-3-yl)glycerol 3-phosphate(2-) in the intracellular. L-serine hydro-lyase [adding 1-C-(indol-3-yl)glycerol 3-phosphate; L-tryptophan and glyceraldehyde-3-phosphate-forming] (EC 4.2.1.20), encoded by W7Y_0791 or W7Y_0792.
- indole + D-glyceraldehyde 3-phosphate ⇌ (1S,2R)-1-C-(indol-3-yl)glycerol 3-phosphate(2-) in the intracellular. (1S,2R)-1-C-(indol-3-yl)glycerol 3-phosphate D-glyceraldehyde-3-phosphate-lyase (EC 4.1.2.8, 4.2.1.20), encoded by W7Y_0792.
- H2O + L-tryptophan zwitterion ⇌ indole + L-serine in the intracellular. L-serine hydro-lyase (adding indole; L-tryptophan-forming) (EC 4.2.1.122, 4.2.1.20), encoded by W7Y_0791 or W7Y_0792.
- 2-oxoglutarate + L-tyrosine zwitterion ⇌ 3-(4-hydroxyphenyl)pyruvate + L-glutamate in the intracellular. L-tyrosine:2-oxoglutarate aminotransferase (EC 2.6.1.1, 2.6.1.5, 2.6.1.57, 2.6.1.9), encoded by W7Y_0254 or W7Y_1228.
- prephenate + NAD(+) ⇌ NADH(2-) + CO(2) + 3-(4-hydroxyphenyl)pyruvate in the intracellular. Prephenate:NAD+ oxidoreductase(decarboxylating) (EC 1.3.1.12, 1.3.1.43, 1.3.1.52), encoded by W7Y_1151.
- CO(2) + 3-(4-hydroxyphenyl)pyruvate + NADPH ⇌ NADP(+) + prephenate in the intracellular. Prephenate:NADP+ oxidoreductase(decarboxylating) (EC 1.3.1.13, 1.3.1.43), encoded by W7Y_1151.
- H(+) + NADPH + 3-Dehydroshikimate ⇌ NADP(+) + shikimate in the intracellular. Shikimate:NADP+ 3-oxidoreductase (EC 1.1.1.25, 1.1.1.282), encoded by W7Y_0856.
- H(+) + 3-phosphoshikimate + ADP ⇌ ATP + shikimate in the intracellular. ATP:shikimate 3-phosphotransferase (EC 2.7.1.71), encoded by W7Y_0936.
- 3-Dehydroshikimate + pyrroloquinoline quinol(3-) ⇌ pyrroloquinoline quinone + shikimate in the intracellular. Shikimate:pyrroloquinoline-quinone 3-oxidoreductase (EC 1.1.5.8, 1.1.99.25), encoded by W7Y_0856.
- H(+) + NADH(2-) + 3-Dehydroshikimate ⇌ shikimate + NAD(+) in the intracellular. shikimate:NAD+ 3-oxidoreductase (EC 1.1.1.-, 1.1.1.25, 1.1.1.282), encoded by W7Y_0856.
- H2O + NAD(+) + L-phenylalanine ⇌ H(+) + NADH(2-) + NH4(+) + keto-phenylpyruvate in the intracellular. L-phenylalanine:NAD+ oxidoreductase (deaminating) (EC 1.4.1.20, 1.4.1.9), encoded by W7Y_0254 or W7Y_1228.
- H(+) + anthranilate + H2O + pyruvate ⇌ NH4(+) + chorismate(2-) in the intracellular. chorismate pyruvate-lyase (amino-accepting; anthranilate-forming) (EC 4.1.3.27), encoded by W7Y_0787.
- chorismate(2-) + phosphate ⇌ 5-O-(1-carboxylatovinyl)-3-phosphonatoshikimate in the intracellular. 5-O-(1-Carboxyvinyl)-3-phosphoshikimate phosphate-lyase (chorismate-forming) (EC 4.2.3.5), encoded by W7Y_0937.
- 3-phosphoshikimate + phosphoenolpyruvate ⇌ 5-O-(1-carboxylatovinyl)-3-phosphonatoshikimate + phosphate in the intracellular. Phosphoenolpyruvate:3-phosphoshikimate 5-O-(1-carboxyvinyl)-transferase (EC 2.5.1.19), encoded by W7Y_0975.
- H(+) + anthranilate + pyruvate + L-glutamate ⇌ chorismate(2-) + L-glutamine zwitterion in the intracellular. Chorismate pyruvate-lyase (amino-accepting) (EC 4.1.3.27), encoded by W7Y_0787.
- chorismate(2-) ⇌ prephenate in the intracellular. Chorismate pyruvatemutase (EC 5.4.99.5), encoded by W7Y_1152 or W7Y_1462.
- H(+) + prephenate ⇌ CO(2) + H2O + keto-phenylpyruvate in the intracellular. prephenate hydro-lyase (decarboxylating; phenylpyruvate-forming) (EC 1.3.1.12, 4.2.1.51, 4.2.1.91), encoded by W7Y_1152.
- H(+) + L-arogenate(1-) ⇌ CO(2) + H2O + L-phenylalanine in the intracellular. L-arogenate hydro-lyase (decarboxylating; L-phenylalanine-forming) (EC 4.2.1.51, 4.2.1.91), encoded by W7Y_1152.
- 2-oxoglutarate + L-phenylalanine ⇌ keto-phenylpyruvate + L-glutamate in the intracellular. L-Phenylalanine:2-oxoglutarate aminotransferase (EC 2.6.1.1, 2.6.1.24, 2.6.1.42, 2.6.1.5, 2.6.1.57, 2.6.1.58, 2.6.1.60, 2.6.1.7, 2.6.1.9), encoded by W7Y_1228 or W7Y_0254.
- H2O + dioxygen + L-phenylalanine ⇌ NH4(+) + keto-phenylpyruvate + hydrogen peroxide in the intracellular. L-Phenylalanine:oxygen oxidoreductase (deaminating) (EC 1.4.3.2), encoded by W7Y_0254 or W7Y_1228.
- H(+) + H2O + dioxygen + L-tyrosine zwitterion ⇌ H(+) + NH4(+) + 3-(4-hydroxyphenyl)pyruvate + hydrogen peroxide in the intracellular. L-Tyrosine:oxygen oxidoreductase (deaminating) (EC 1.4.3.2), encoded by W7Y_0254 or W7Y_1228.
- pyruvate + L-tyrosine zwitterion ⇌ 3-(4-hydroxyphenyl)pyruvate + L-alanine zwitterion in the intracellular. L-tyrosine:pyruvate aminotransferase (EC 2.6.1.58), encoded by W7Y_0254 or W7Y_1228.
- pyruvate + L-phenylalanine ⇌ keto-phenylpyruvate + L-alanine zwitterion in the intracellular. L-phenylalanine:pyruvate aminotransferase (EC 2.6.1.58), encoded by W7Y_0254 or W7Y_1228.
- H2O + D-erythrose 4-phosphate(2-) + phosphoenolpyruvate ⇌ 7-phospho-2-dehydro-3-deoxy-D-arabino-heptonate + phosphate in the intracellular. Phosphoenolpyruvate:D-erythrose-4-phosphate C-(1-carboxyvinyl)transferase (phosphate hydrolysing, 2-carboxy-2-oxoethyl-forming) (EC 2.5.1.54, 4.1.2.15), encoded by W7Y_0339 or W7Y_0341.
- (-)-3-dehydroquinate + phosphate ⇌ 7-phospho-2-dehydro-3-deoxy-D-arabino-heptonate in the intracellular. 2-Dehydro-3-deoxy-D-arabino-heptonate 7-phosphate phosphate-lyase (cyclyzing) (EC 4.2.3.4, 4.6.1.3), encoded by W7Y_0936.
- anthranilate + 5-phosphoribosyl diphosphate ⇌ diphosphate(3-) + N-(5-phosphonato-beta-D-ribosyl)anthranilate in the intracellular. N-(5-Phospho-D-ribosyl)anthranilate:pyrophosphate phosphoribosyl-transferase (EC 2.4.2.18), encoded by W7Y_1110.
- N-(5-phosphonato-beta-D-ribosyl)anthranilate ⇌ 1-(2-carboxylatophenylamino)-1-deoxy-D-ribulose 5-phosphate(3-) in the intracellular. N-(5-Phospho-beta-D-ribosyl)anthranilate ketol-isomerase (EC 5.3.1.24), encoded by W7Y_1224.
- H2O + 3-Dehydroshikimate ⇌ (-)-3-dehydroquinate in the intracellular. 3-Dehydroquinate hydro-lyase (EC 4.2.1.10), encoded by W7Y_0935.

Genes: W7Y_0791, W7Y_0792, W7Y_0254, W7Y_1228, W7Y_0339, W7Y_0341, W7Y_0937, W7Y_1224, W7Y_1110, W7Y_0787, W7Y_1152, W7Y_1462, W7Y_1151, W7Y_0975, W7Y_0936, W7Y_0856, W7Y_0935